One subsystem of Leptolyngbya_sp.O-77 (paromita98/RECONSTRUCTION-OF-GENOME-SCALE-METABOLIC-MODEL), a genome-scale metabolic model of an organism or community that the file does not name: 9 reactions and 8 genes.

1. ATP phosphohydrolase (disaccharide-importing), EC 3.6.3.18, 7.5.2.2
   H2O [cytosol] + ATP [cytosol] + LACT [extracellular space] → Phosphate [cytosol] + H+ [cytosol] + ADP [cytosol] + LACT [cytosol]
   Genes: NZ_AP017367_1_1981492_1980431 or NZ_AP017367_1_3693095_3691974 or NZ_AP017367_1_3910563_3909442 or NZ_AP017367_1_3961255_3962202 or NZ_AP017367_1_734345_735571

2. Lactose galactohydrolase, EC 3.2.1.23
   H2O + LACT → D-Glucose + Galactose  (cytosol)
   Genes: NZ_AP017367_1_1322007_1323359
   KEGG R01100, R06114; MetaNetX MNXR101000

3. Lactose galactohydrolase, EC 3.2.1.23
   H2O + LACT → Galactose + ALPHA-D-GLUCOSE  (cytosol)
   Genes: NZ_AP017367_1_1322007_1323359

4. ATP phosphohydrolase (disaccharide-importing), EC 3.6.3.18, 7.5.2.2
   H2O [cytosol] + ATP [cytosol] + Amylotriose [extracellular space] → Phosphate [cytosol] + H+ [cytosol] + ADP [cytosol] + Amylotriose [cytosol]
   Genes: NZ_AP017367_1_1073105_1074094 or NZ_AP017367_1_1981492_1980431 or NZ_AP017367_1_3693095_3691974 or NZ_AP017367_1_3910563_3909442 or NZ_AP017367_1_3961255_3962202 or NZ_AP017367_1_734345_735571
   MetaNetX MNXR101358

5. ATP phosphohydrolase (disaccharide-importing), EC 3.6.3.18
   H2O [cytosol] + ATP [cytosol] + Maltoheptaose [extracellular space] → Phosphate [cytosol] + H+ [cytosol] + ADP [cytosol] + Maltoheptaose [cytosol]
   Genes: NZ_AP017367_1_1981492_1980431 or NZ_AP017367_1_3693095_3691974 or NZ_AP017367_1_3910563_3909442 or NZ_AP017367_1_3961255_3962202 or NZ_AP017367_1_734345_735571

6. ATP phosphohydrolase (disaccharide-importing), EC 3.6.3.18
   H2O [cytosol] + ATP [cytosol] + TRHL [extracellular space] → Phosphate [cytosol] + H+ [cytosol] + ADP [cytosol] + TRHL [cytosol]
   Genes: NZ_AP017367_1_1981492_1980431 or NZ_AP017367_1_1985410_1984316 or NZ_AP017367_1_3693095_3691974 or NZ_AP017367_1_3910563_3909442 or NZ_AP017367_1_3961255_3962202 or NZ_AP017367_1_734345_735571

7. ATP phosphohydrolase (disaccharide-importing), EC 3.6.3.18
   H2O [cytosol] + ATP [cytosol] + Stachyose [extracellular space] → Phosphate [cytosol] + H+ [cytosol] + ADP [cytosol] + Stachyose [cytosol]
   Genes: NZ_AP017367_1_1981492_1980431 or NZ_AP017367_1_3693095_3691974 or NZ_AP017367_1_3910563_3909442 or NZ_AP017367_1_3961255_3962202 or NZ_AP017367_1_734345_735571

8. ATP phosphohydrolase (lbeta-lactose importing), EC 3.6.3.18, 7.5.2.2
   H2O [cytosol] + ATP [cytosol] + beta-Lactose [extracellular space] → Phosphate [cytosol] + H+ [cytosol] + ADP [cytosol] + beta-Lactose [cytosol]
   Genes: NZ_AP017367_1_1981492_1980431 or NZ_AP017367_1_3693095_3691974 or NZ_AP017367_1_3910563_3909442 or NZ_AP017367_1_3961255_3962202 or NZ_AP017367_1_734345_735571

9. Lacto-N-biose ABC transporter, EC 3.6.3.18, 7.5.2.2
   H2O [cytosol] + ATP [cytosol] + Lacto-N-biose [extracellular space] → Phosphate [cytosol] + H+ [cytosol] + ADP [cytosol] + Lacto-N-biose [cytosol]
   Genes: NZ_AP017367_1_1981492_1980431 or NZ_AP017367_1_3693095_3691974 or NZ_AP017367_1_3910563_3909442 or NZ_AP017367_1_3961255_3962202 or NZ_AP017367_1_734345_735571

Genes: NZ_AP017367_1_1322007_1323359, NZ_AP017367_1_1981492_1980431, NZ_AP017367_1_3693095_3691974, NZ_AP017367_1_3910563_3909442, NZ_AP017367_1_3961255_3962202, NZ_AP017367_1_734345_735571, NZ_AP017367_1_1073105_1074094, NZ_AP017367_1_1985410_1984316

Subsystem: LNT-DEGRADATION